One subsystem of bin_48 (hariszaf/microbetag), a genome-scale metabolic model of an organism or community that the file does not name: 18 reactions and 27 genes.
The model file names no subsystems; reactions are grouped by the subsystem or pathway that their identifiers have in BiGG, VMH, KEGG or MetaCyc, so a group may be only a fragment of its pathway.

- Ethanol + Nicotinamide adenine dinucleotide phosphate <-> Acetaldehyde + H+ + Nicotinamide adenine dinucleotide phosphate - reduced in the cytosol. Alcohol dehydrogenase (ethanol, NADP) (EC 1.1.1.1, 1.1.1.184, 1.1.1.2, 1.1.1.21, 1.1.1.71), encoded by bin_48_peg_3229.
- D-Glycerate 2-phosphate <-> H2O + Phosphoenolpyruvate in the cytosol. Enolase (EC 4.2.1.11), encoded by bin_48_peg_1918.
- ADP + H+ + Phosphoenolpyruvate -> ATP + Pyruvate in the cytosol. Pyruvate kinase (EC 2.7.1.40), encoded by bin_48_peg_2176 or bin_48_peg_276.
- L-Lactate + Nicotinamide adenine dinucleotide <-> H+ + Nicotinamide adenine dinucleotide - reduced + Pyruvate in the cytosol. L-lactate dehydrogenase (EC 1.1.1.27), encoded by bin_48_peg_736.
- Coenzyme A + Nicotinamide adenine dinucleotide + Pyruvate -> Acetyl-CoA + CO2 + Nicotinamide adenine dinucleotide - reduced in the cytosol. Pyruvate dehydrogenase (EC 1.2.1.51, 1.2.4.1, 1.8.1.4, 2.3.1.12), encoded by bin_48_peg_1708 or bin_48_peg_3245 or (bin_48_peg_1708 and bin_48_peg_236) or (bin_48_peg_3105 and bin_48_peg_3106) or (bin_48_peg_3244 and bin_48_peg_3245).
- ATP + H2O + Pyruvate -> AMP + 2 H+ + Phosphoenolpyruvate + Phosphate in the cytosol. Phosphoenolpyruvate synthase (EC 2.7.9.2), encoded by bin_48_peg_1954.
- D-Glucose (glc__bD_c) <-> D-Glucose (glc__D_c) in the cytosol. Aldose 1-epimerase (glucose), encoded by bin_48_peg_3130.
- ATP + D-Glucose -> ADP + D-Glucose 6-phosphate + H+ in the cytosol. Hexokinase (D-glucose:ATP) (EC 2.7.1.1, 2.7.1.2), encoded by bin_48_peg_2295.
- D-Glucose 6-phosphate <-> D-Fructose 6-phosphate in the cytosol. Glucose-6-phosphate isomerase (EC 5.3.1.9), encoded by bin_48_peg_2450.
- ATP + D-Fructose 6-phosphate -> ADP + D-Fructose 1,6-bisphosphate + H+ in the cytosol. Phosphofructokinase (EC 2.7.1.11), encoded by bin_48_peg_1538.
- D-Fructose 1,6-bisphosphate <-> Dihydroxyacetone phosphate + Glyceraldehyde 3-phosphate in the cytosol. Fructose-bisphosphate aldolase (EC 4.1.2.13), encoded by bin_48_peg_1412 or bin_48_peg_2174 or bin_48_peg_3498.
- Dihydroxyacetone phosphate <-> Glyceraldehyde 3-phosphate in the cytosol. Triose-phosphate isomerase (EC 5.3.1.1), encoded by bin_48_peg_19.
- Glyceraldehyde 3-phosphate + Nicotinamide adenine dinucleotide + Phosphate <-> 3-Phospho-D-glyceroyl phosphate + H+ + Nicotinamide adenine dinucleotide - reduced in the cytosol. Glyceraldehyde-3-phosphate dehydrogenase (EC 1.2.1.12, 1.2.1.59), encoded by bin_48_peg_2185.
- 3-Phospho-D-glycerate + ATP <-> 3-Phospho-D-glyceroyl phosphate + ADP in the cytosol. Phosphoglycerate kinase (EC 2.7.2.3), encoded by bin_48_peg_2169.
- D-Fructose 1,6-bisphosphate + H2O -> D-Fructose 6-phosphate + Phosphate in the cytosol. Fructose-bisphosphatase (EC 3.1.3.11), encoded by bin_48_peg_2546 or bin_48_peg_844.
- ATP + D-Glucose 1-phosphate + H+ -> ADPglucose + Diphosphate in the cytosol. Glucose-1-phosphate adenylyltransferase (EC 2.7.7.27), encoded by bin_48_peg_89.
- GTP + Oxaloacetate -> CO2 + GDP + Phosphoenolpyruvate in the cytosol. Phosphoenolpyruvate carboxykinase (GTP) (EC 4.1.1.32), encoded by bin_48_peg_2094.
- D-Glycerate 2-phosphate <-> 3-Phospho-D-glycerate in the cytosol. Phosphoglycerate mutase (EC 5.4.2.1, 5.4.2.11, 5.4.2.12), encoded by bin_48_peg_2432.

Subsystem: Glycolysis / Gluconeogenesis